One subsystem of Lactobacillus plantarum strain RI-506 (Tjmoutinho/Lactobacillus), a genome-scale metabolic model of Lactiplantibacillus plantarum: 3 reactions and 3 genes.
The model file names no subsystems; reactions are grouped by the subsystem or pathway that their identifiers have in BiGG, VMH, KEGG or MetaCyc, so a group may be only a fragment of its pathway.

1. glutamate racemase, EC 5.1.1.3
   L-Glutamate <=> D-Glutamate  (cytosol)
   Genes: 1590_._370_._peg_._2919 or 1590_._370_._peg_._1386

2. UDP-N-acetylmuramoyl-L-alanine:D-glutamate ligase(ADP-forming), EC 6.3.2.9
   ATP + D-Glutamate + UDP-N-acetylmuramoyl-L-alanine => ADP + Phosphate + H+ + UDP-N-acetylmuramoyl-L-alanyl-D-glutamate  (cytosol)
   Genes: 1590_._370_._peg_._1376

3. UDP-N-acetylmuramate:L-alanine ligase (ADP-forming), EC 6.3.2.8
   ATP + L-Alanine + UDP-MurNAc => ADP + Phosphate + H+ + UDP-N-acetylmuramoyl-L-alanine  (cytosol)

Genes: 1590_._370_._peg_._1376, 1590_._370_._peg_._2919, 1590_._370_._peg_._1386

Subsystem: D-Glutamine and D-glutamate metabolism